DNA replication - Pseudomonas aeruginosa PAO1
KEGG pathway pae03030
Organism: Pseudomonas aeruginosa PAO1 (Prokaryotes > Bacteria > other Gammaproteobacteria > Pseudomonas)
The steps and any description are KEGG's general ones. This genome's genes are matched to them by orthology.
Class: Genetic Information Processing > Replication and repair

A complex network of interacting proteins and enzymes is required for DNA replication. Generally, DNA replication follows a multistep enzymatic pathway. At the DNA replication fork, a DNA helicase (DnaB or MCM complex) precedes the DNA synthetic machinery and unwinds the duplex parental DNA in cooperation with the SSB or RPA. On the leading strand, replication occurs continuously in a 5 to 3 direction, whereas on the lagging strand, DNA replication occurs discontinuously by synthesis and joining of short Okazaki fragments. In prokaryotes, the leading strand replication apparatus consists of a DNA polymerase (pol III core), a sliding clamp (beta), and a clamp loader (gamma delta complex). The DNA primase (DnaG) is needed to form RNA primers. Normally, during replication of the lagging-strand DNA template, an RNA primer is removed either by an RNase H or by the 5 to 3 exonuclease activity of DNA pol I, and the DNA ligase joins the Okazaki fragments. In eukaryotes, three DNA polymerases (alpha, delta, and epsilon) have been identified. DNA primase forms a permanent complex with DNA polymerase alpha. PCNA and RFC function as a clamp and a clamp loader. FEN 1 and RNase H1 remove the RNA from the Okazaki fragments and DNA ligase I joins the DNA.

Genes:
  dnaQ (PA1816): DNA polymerase III subunit epsilon [K02342; EC 2.7.7.7]
  PA3232: DNA polymerase III subunit epsilon [K02342; EC 2.7.7.7]
  dnaE (PA3640): DNA polymerase III subunit alpha [K02337; EC 2.7.7.7]
  dnaX (PA1532): DNA polymerase III subunits gamma/tau [K02343; EC 2.7.7.7]
  holB (PA2961): DNA polymerase III subunit delta' [K02341; EC 2.7.7.7]
  holA (PA3989): DNA polymerase III subunit delta [K02340; EC 2.7.7.7]
  holC (PA3832): DNA polymerase III subunit chi [K02339; EC 2.7.7.7]
  dnaN (PA0002): DNA polymerase III subunit beta [K02338; EC 2.7.7.7]
  dnaB (PA4931): replicative DNA helicase [K02314; EC 5.6.2.3]
  dnaG (PA0577): DNA primase [K02316; EC 2.7.7.101]
  ssb (PA4232): single-stranded DNA-binding protein [K03111]
  rnhA (PA1815): ribonuclease HI [K03469; EC 3.1.26.4]
  rnhB (PA3642): ribonuclease HII [K03470; EC 3.1.26.4]
  polA (PA5493): DNA polymerase I [K02335; EC 2.7.7.7]
  lig (PA1529): NAD-dependent DNA ligase LigA [K01972; EC 6.5.1.2]
